# Cardiolipin Biosynthesis CL(15:1(11Z)/15:1(11Z)/18:1(11Z)/24:1(11Z)) (PW011890)

Organism: Saccharomyces cerevisiae S288C
Source: YMDB

## Reactions of these enzymes among the pathway's metabolites
1. PA(15:1(11Z)/15:1(11Z)) + Hydrogen Ion + Cytidine triphosphate => Pyrophosphate + CDP-DG(15:1(11Z)/15:1(11Z)); enzyme: Phosphatidate cytidylyltransferase (CDS1), Phosphatidate cytidylyltransferase, mitochondrial (TAM41)
2. CDP-DG(15:1(11Z)/15:1(11Z)) + Glycerol 3-phosphate => PGP(15:1(11Z)/15:1(11Z)) + Hydrogen Ion + Cytidine monophosphate; enzyme: CDP-diacylglycerol--glycerol-3-phosphate 3-phosphatidyltransferase (PGS1)
3. PGP(15:1(11Z)/15:1(11Z)) + Water => Phosphate + PG(15:1(11Z)/15:1(11Z)); enzyme: Phosphatidylglycerophosphatase GEP4, mitochondrial (GEP4)
4. PG(15:1(11Z)/15:1(11Z)) + CDP-DG(18:1(11Z)/24:1(11Z)) => Cytidine monophosphate + Hydrogen Ion + CL(15:1(11Z)/15:1(11Z)/18:1(11Z)/24:1(11Z)); enzyme: Cardiolipin synthase (CRD1)
5. CL(15:1(11Z)/15:1(11Z)/18:1(11Z)/24:1(11Z)) => 1-MLCL(0:0/16:0/16:0/16:0); enzyme: Cld1p (N1P9W4)
6. 2-MLCL(16:0/16:0/16:0/0:0) => CL(15:1(11Z)/15:1(11Z)/18:1(11Z)/24:1(11Z)); enzyme: Taz1p (N1NWI7)

## Proteins
Probable 1-acyl-sn-glycerol-3-phosphate acyltransferase (SLC1, YDL052C, P33333); Glycerol-3-phosphate O-acyltransferase 1 (GPT1, YBL011W, P32784); Glycerol-3-phosphate O-acyltransferase 2 (GPT2, YKR067W, P36148); Lysophospholipid acyltransferase (ALE1, YOR175C, Q08548); CDP-diacylglycerol--glycerol-3-phosphate 3-phosphatidyltransferase (PGS1, YCL004W, P25578); Phosphatidate cytidylyltransferase (CDS1, YBR029C, P38221); Cardiolipin synthase (CRD1, YDL142C, Q07560); Lipase 5 (TGL5, YOR081C, Q12043); Lipase 4 (TGL4, YKR089C, P36165); Phosphatidylglycerophosphatase GEP4, mitochondrial (GEP4, YHR100C, P38812); Taz1p (N1NWI7); Cld1p (N1P9W4); Mitochondrial distribution and morphology protein 35 (MDM35, YKL053C-A, O60200); Mitochondrial distribution and morphology protein 10 (MDM10, YAL010C, P18409); Maintenance of mitochondrial morphology protein 1 (MMM1, YLL006W, P41800); Mitochondrial distribution and morphology protein 34 (MDM34, YGL219C, P53083); Phosphatidate cytidylyltransferase, mitochondrial (TAM41, YGR046W, P53230); Protein UPS1, mitochondrial (UPS1, YLR193C, Q05776); Lysophosphatidic acid:oleoyl-CoA acyltransferase 1 (LOA1, YPR139C, Q06508); Mitochondrial distribution and morphology protein 12 (MDM12, YOL009C, Q92328)

## Metabolites
Coenzyme A; Glycerol 3-phosphate; Pyrophosphate; LPA(16:0/0:0); Cytidine triphosphate; Palmityl-CoA; Dihydroxyacetone phosphate; Cytidine monophosphate; NADPH; NADP; hexadec-2-enoyl-CoA; palmitoyl-CoA; hydron; water; phosphate; PA(16:0/16:1(9Z)); CL(15:1(11Z)/15:1(11Z)/18:1(11Z)/24:1(11Z)); 1-MLCL(0:0/16:0/16:0/16:0); 2-MLCL(16:0/16:0/16:0/0:0); CDP-DG(15:1(11Z)/15:1(11Z)); CDP-DG(18:1(11Z)/24:1(11Z)); PA(15:1(11Z)/15:1(11Z)); PGP(15:1(11Z)/15:1(11Z)); PG(15:1(11Z)/15:1(11Z)); Glycerone phosphate